One subsystem of AGORA2 Bacillus thuringiensis serovar kurstaki str HD73, a genome-scale metabolic model of Bacillus thuringiensis serovar kurstaki str HD73, version 2.01: 5 reactions and 9 genes.

- ATP + H+ + Propionate → Propinol adenylate + Diphosphate in the cytosol. Propanoate:CoA ligase (AMP-forming) irreversible, encoded by HD73_RS24710.
- Propinol adenylate + CoA ⇌ AMP + H+ + Propanoyl-CoA in the cytosol. Propinol Adenylate:Coa Ligase (AMP-Forming) Ec:6.2.1.17 Ec:6.2.1.1, encoded by HD73_RS24710. MetaNetX MNXR5630.
- ATP + D-glycerate → 3-Phospho-D-glycerate + ADP + H+ in the cytosol. ATP:(R)-Glycerate 3-Phosphotransferase Ec:2.7.1.31, encoded by HD73_RS00880 or HD73_RS16365 or HD73_RS02000 or HD73_RS08285 or HD73_RS04925 or HD73_RS16695. MetaNetX MNXR2756.
- Isocitrate + NADP+ ⇌ oxalatosuccinate(3-) + H+ + NADPH in the cytosol. Isocitrate:NADP+ Oxidoreductase (Decarboxylating) Ec:1.1.1.42, encoded by HD73_RS24345 or HD73_RS29755. KEGG R01899; MetaNetX MNXR105340.
- oxalatosuccinate(3-) + H+ → 2-Oxoglutarate + CO2 in the cytosol. Oxalosuccinate:NADP+ Oxidoreductase (Decarboxylating) Ec:1.1.1.42, encoded by HD73_RS29755 or HD73_RS24345. KEGG R00268; MetaNetX MNXR105305.

Genes: HD73_RS29755, HD73_RS24345, HD73_RS24710, HD73_RS00880, HD73_RS16365, HD73_RS02000, HD73_RS08285, HD73_RS04925, HD73_RS16695

Subsystem: Unassigned